Pathway: Metabolic pathways - Formica exsecta (narrow-headed ant) (part 4 of 9)
KEGG pathway fex01100
Organism: Formica exsecta (narrow-headed ant) (Eukaryotes > Animals > Insects > Hymenoptera)
Projected from a reference pathway through KEGG orthologs, so not all of it need apply to this organism.

[N-glycan precursor biosynthesis (module M00055, partly present)]
(10) (GlcNAc)2 (Man)7 (PP-Dol)1 <=> (GlcNAc)2 (Man)8 (PP-Dol)1. Dolichyl phosphate D-mannose + G10596 <=> Dolichyl phosphate + G10597 (R06260, EC 2.4.1.260). Catalysed by alpha-1,6-mannosyltransferase: Alg12 (115243518).
(11) (GlcNAc)2 (Man)8 (PP-Dol)1 <=> (GlcNAc)2 (Man)9 (PP-Dol)1. Dolichyl phosphate D-mannose + G10597 <=> Dolichyl phosphate + G00007 (R06261, EC 2.4.1.261). Catalysed by alpha-1,2-mannosyltransferase: Alg9.
(12) From the substrate of step 1: Dolichyl phosphate <=> Dolichyl beta-D-glucosyl phosphate. UDP-glucose + Dolichyl phosphate <=> UDP + Dolichyl beta-D-glucosyl phosphate (R01005, EC 2.4.1.117). Catalysed by dolichyl-phosphate beta-glucosyltransferase: 115242286, wol (115242287).
(13) Dolichyl beta-D-glucosyl phosphate + (GlcNAc)2 (Man)9 (PP-Dol)1 <=> (Glc)1 (GlcNAc)2 (Man)9 (PP-Dol)1. Dolichyl D-glucosyl phosphate + G00007 <=> Dolichyl phosphate + G10598 (R06262, EC 2.4.1.267). Catalysed by alpha-1,3-glucosyltransferase: 115237522.
(14) (Glc)1 (GlcNAc)2 (Man)9 (PP-Dol)1 <=> (Glc)2 (GlcNAc)2 (Man)9 (PP-Dol)1. Dolichyl D-glucosyl phosphate + G10598 <=> Dolichyl phosphate + G10599 (R06263, EC 2.4.1.265). Catalysed by alpha-1,3-glucosyltransferase: xit (115235414).
(15) (Glc)2 (GlcNAc)2 (Man)9 (PP-Dol)1 <=> (Glc)3 (GlcNAc)2 (Man)9 (PP-Dol)1. Dolichyl D-glucosyl phosphate + G10599 <=> Dolichyl phosphate + G00008 (R06264, EC 2.4.1.256). Catalysed by alpha-1,2-glucosyltransferase: Alg10 (115238700).

[Lysine degradation, lysine => saccharopine => acetoacetyl-CoA (module M00032, partly present)]
(1) L-Lysine <=> N6-(L-1,3-Dicarboxypropyl)-L-lysine. N6-(L-1,3-Dicarboxypropyl)-L-lysine + NADP+ + H2O <=> L-Lysine + 2-Oxoglutarate + NADPH + H+ (R00716, EC 1.5.1.8). Catalysed by alpha-aminoadipic semialdehyde synthase: LKRSDH (115245296).
(2) N6-(L-1,3-Dicarboxypropyl)-L-lysine <=> L-2-Aminoadipate 6-semialdehyde. N6-(L-1,3-Dicarboxypropyl)-L-lysine + NAD+ + H2O <=> L-Glutamate + L-2-Aminoadipate 6-semialdehyde + NADH + H+ (R02313, EC 1.5.1.9). Catalysed by alpha-aminoadipic semialdehyde synthase: LKRSDH.
(3) L-2-Aminoadipate 6-semialdehyde <=> L-2-Aminoadipate. L-2-Aminoadipate 6-semialdehyde + NAD+ + H2O <=> L-2-Aminoadipate + NADH + H+ (R03102, EC 1.2.1.31). Catalysed by aldehyde dehydrogenase family 7 member A1: Aldh7A1 (115244619). Alternatively: L-2-Aminoadipate 6-semialdehyde + NADP+ + H2O <=> L-2-Aminoadipate + NADPH + H+ (R03103, EC 1.2.1.31). Catalysed by aldehyde dehydrogenase family 7 member A1: Aldh7A1.
(4) L-2-Aminoadipate <=> 2-Oxoadipate. L-2-Aminoadipate + 2-Oxoglutarate <=> 2-Oxoadipate + L-Glutamate (R01939, EC 2.6.1.39). Catalysed by kynurenine/2-aminoadipate aminotransferase: 115233727, 115239691, 115241041.
(5) 2-Oxoadipate + Enzyme N6-(lipoyl)lysine => [Dihydrolipoyllysine-residue succinyltransferase] S-glutaryldihydrolipoyllysine. 2-Oxoadipate + Enzyme N6-(lipoyl)lysine <=> [Dihydrolipoyllysine-residue succinyltransferase] S-glutaryldihydrolipoyllysine + CO2 (R01940, EC 1.2.4.-). Catalysed by 2-oxoadipate dehydrogenase E1 component: 115236893. Alternatively: 2-Oxoadipate + Thiamin diphosphate <=> 4-Carboxy-1-hydroxybutyryl-ThPP + CO2 (R13166, EC 1.2.4.-). Catalysed by 2-oxoadipate dehydrogenase E1 component: 115236893. Then: 4-Carboxy-1-hydroxybutyryl-ThPP + Enzyme N6-(lipoyl)lysine <=> [Dihydrolipoyllysine-residue succinyltransferase] S-glutaryldihydrolipoyllysine + Thiamin diphosphate (R13167, EC 1.2.4.-). Catalysed by 2-oxoadipate dehydrogenase E1 component: 115236893.
(6) [Dihydrolipoyllysine-residue succinyltransferase] S-glutaryldihydrolipoyllysine => Glutaryl-CoA. Glutaryl-CoA + Enzyme N6-(dihydrolipoyl)lysine <=> CoA + [Dihydrolipoyllysine-residue succinyltransferase] S-glutaryldihydrolipoyllysine (R02571, EC 2.3.1.61). Catalysed by 2-oxoglutarate dehydrogenase E2 component (dihydrolipoamide succinyltransferase): 115234728.
* Alternative to steps 5-6: 2-Oxoadipate <=> Glutaryl-CoA. 2-Oxoadipate + CoA + NAD+ <=> Glutaryl-CoA + CO2 + NADH + H+ (R01933, EC 1.2.1.-). Catalysed by dihydrolipoyl dehydrogenase: 115245189; 2-oxoglutarate dehydrogenase E2 component (dihydrolipoamide succinyltransferase): 115234728; 2-oxoadipate dehydrogenase E1 component: 115236893.
(7) New starting compound: Enzyme N6-(dihydrolipoyl)lysine <=> Enzyme N6-(lipoyl)lysine. Reaction R07618 (115245189), as in step 6 of module M00009.
(8) From the product of step 6: Glutaryl-CoA <=> Crotonoyl-CoA. Glutaryl-CoA + Electron-transferring flavoprotein <=> Crotonoyl-CoA + Reduced electron-transferring flavoprotein + CO2 (R02488, EC 1.3.8.6). Catalysed by glutaryl-CoA dehydrogenase: 115242680.
(9) Crotonoyl-CoA <=> (S)-3-Hydroxybutanoyl-CoA. Reaction R03026 (Echs1, Mtpalpha), as in step 26 of module M00087.
(10) (S)-3-Hydroxybutanoyl-CoA <=> Acetoacetyl-CoA. Reaction R01975. No gene is listed for this step.

[GPI-anchor biosynthesis, core oligosaccharide (module M00065, partly present)]
(1) 1-Phosphatidyl-D-myo-inositol <=> (GlcNAc)1 (Ino-P)1. UDP-N-acetyl-D-glucosamine + 1-Phosphatidyl-D-myo-inositol <=> UDP + G00143 (R05916, EC 2.4.1.198). Catalysed by phosphatidylinositol N-acetylglucosaminyltransferase subunit A: PIG-A (115234060); phosphatidylinositol N-acetylglucosaminyltransferase subunit C: PIG-C (115232712); phosphatidylinositol N-acetylglucosaminyltransferase subunit Q: PIG-Q (115243219); phosphatidylinositol N-acetylglucosaminyltransferase subunit P: PIG-P (115238680).
(2) (GlcNAc)1 (Ino-P)1 <=> (GlcN)1 (Ino-P)1. G00143 + H2O <=> G00144 + Acetate (R05917, EC 3.5.1.89). Catalysed by N-acetylglucosaminylphosphatidylinositol deacetylase: PIG-L (115233660).
(3) (GlcN)1 (Ino-P)1 <=> (GlcN)1 (Ino(acyl)-P)1. G00144 + Palmitoyl-CoA <=> G00145 + CoA (R05918, EC 2.3.-.-). Catalysed by glucosaminylphosphatidylinositol acyltransferase: 115242386.
(4) (GlcN)1 (Ino(acyl)-P)1 <=> (GlcN)1 (Ino(acyl)-P)1 (Man)1. Dolichyl phosphate D-mannose + G00145 <=> Dolichyl phosphate + G00146 (R05919, EC 2.4.1.-). Catalysed by GPI mannosyltransferase 1 subunit M: PIG-M (115242285); GPI mannosyltransferase 1 subunit X: 115242591.
(5) (GlcN)1 (Ino(acyl)-P)1 (Man)1 <=> (GlcN)1 (Ino(acyl)-P)1 (Man)2. G00146 + Dolichyl phosphate D-mannose <=> G13128 + Dolichyl phosphate (R12350, EC 2.4.1.-). Catalysed by GPI mannosyltransferase 2: PIG-V (115238328).
(6) (GlcN)1 (Ino(acyl)-P)1 (Man)2 <=> (GlcN)1 (Ino(acyl)-P)1 (Man)2 (EtN)1 (P)1. G13128 + Phosphatidylethanolamine <=> G00148 + 1,2-Diacyl-sn-glycerol (R12351, EC 2.7.-.-). Catalysed by GPI ethanolamine phosphate transferase 1: PIG-N (115237070).
(7) (GlcN)1 (Ino(acyl)-P)1 (Man)2 (EtN)1 (P)1 <=> (GlcN)1 (Ino(acyl)-P)1 (Man)3 (EtN)1 (P)1. Dolichyl phosphate D-mannose + G00148 <=> Dolichyl phosphate + G00149 (R05922, EC 2.4.1.-). Catalysed by GPI mannosyltransferase 3: PIG-B (115237581).
(8) (GlcN)1 (Ino(acyl)-P)1 (Man)3 (EtN)1 (P)1 <=> (GlcN)1 (Ino(acyl)-P)1 (Man)3 (EtN)2 (P)2. Phosphatidylethanolamine + G00149 <=> 1,2-Diacyl-sn-glycerol + G13044 (R08107, EC 2.7.-.-). Catalysed by GPI ethanolamine phosphate transferase 2/3 subunit F: 115232806, 115242822; GPI ethanolamine phosphate transferase 3 subunit O: PIG-O (115239250).
(9) (GlcN)1 (Ino(acyl)-P)1 (Man)3 (EtN)2 (P)2 <=> (GlcN)1 (Ino(acyl)-P)1 (Man)3 (EtN)3 (P)3. Phosphatidylethanolamine + G13044 <=> 1,2-Diacyl-sn-glycerol + G13152 (R12702, EC 2.7.-.-). Catalysed by GPI ethanolamine phosphate transferase 2/3 subunit F: 115232806, 115242822; ethanolamine phosphate transferase 2 subunit G: PIG-G (115238832).

[Tetrahydrofolate biosynthesis, GTP => THF (module M00126, partly present)]
(1) GTP <=> Formamidopyrimidine nucleoside triphosphate. Reaction R00428 (Pu), as in step 1 of module M00842.
(2) Formamidopyrimidine nucleoside triphosphate <=> 2,5-Diaminopyrimidine nucleoside triphosphate. Reaction R05046 (Pu), as in step 2 of module M00842.
(3) 2,5-Diaminopyrimidine nucleoside triphosphate <=> 2,5-Diamino-6-(5'-triphosphoryl-3',4'-trihydroxy-2'-oxopentyl)-amino-4-oxopyrimidine. Reaction R05048 (Pu), as in step 3 of module M00842.
(4) 2,5-Diamino-6-(5'-triphosphoryl-3',4'-trihydroxy-2'-oxopentyl)-amino-4-oxopyrimidine <=> 7,8-Dihydroneopterin 3'-triphosphate. Reaction R04639 (Pu), as in step 4 of module M00842.
(5) 7,8-Dihydroneopterin 3'-triphosphate <=> Dihydroneopterin phosphate. Reaction R04638. No gene is listed for this step.
(6) Dihydroneopterin phosphate <=> 7,8-Dihydroneopterin. Reaction R04621. No gene is listed for this step.
* Alternative to steps 5-6: 7,8-Dihydroneopterin 3'-triphosphate <=> 7,8-Dihydroneopterin. 7,8-Dihydroneopterin 3'-triphosphate + 3 H2O <=> 7,8-Dihydroneopterin + 3 Orthophosphate (R04620, EC 3.1.3.1). Catalysed by alkaline phosphatase: 115236717, Alp4 (115237733), 115246148.
(7) 7,8-Dihydroneopterin <=> 6-(Hydroxymethyl)-7,8-dihydropterin. Reaction R03504. No gene is listed for this step.
(8) 6-(Hydroxymethyl)-7,8-dihydropterin <=> 6-Hydroxymethyl-7,8-dihydropterin diphosphate. Reaction R03503. No gene is listed for this step.
(9) From the product of step 7: 6-(Hydroxymethyl)-7,8-dihydropterin <=> Dihydropteroate. Reaction R03066. No gene is listed for this step.
(10) From the product of step 8: 6-Hydroxymethyl-7,8-dihydropterin diphosphate <=> Dihydropteroate. Reaction R03067. No gene is listed for this step.
(11) Dihydropteroate <=> Dihydrofolate. ATP + Dihydropteroate + L-Glutamate <=> ADP + Orthophosphate + Dihydrofolate (R02237, EC 6.3.2.17). Catalysed by folylpolyglutamate synthase: Fpgs1 (115244491).
(12) Dihydrofolate <=> Tetrahydrofolate. Tetrahydrofolate + NAD+ <=> Dihydrofolate + NADH + H+ (R00936, EC 1.5.1.3). Catalysed by dihydrofolate reductase: Dhfr (115233316). Alternatively: Tetrahydrofolate + NADP+ <=> Dihydrofolate + NADPH + H+ (R00939, EC 1.5.1.3). Catalysed by dihydrofolate reductase: Dhfr.

[Methionine salvage pathway (module M00034, partly present)]
(1) L-Methionine <=> S-Adenosyl-L-methionine. Reaction R00177 (Sam-S), as in step 1 of module M00035.
(2) S-Adenosyl-L-methionine <=> S-Adenosylmethioninamine. S-Adenosyl-L-methionine + H+ <=> S-Adenosylmethioninamine + CO2 (R00178, EC 4.1.1.50). Catalysed by S-adenosylmethionine decarboxylase: SamDC (115241430).
(3) S-Adenosylmethioninamine <=> 5'-Methylthioadenosine. S-Adenosylmethioninamine + Putrescine <=> 5'-Methylthioadenosine + Spermidine (R01920, EC 2.5.1.16). Catalysed by spermidine synthase: SpdS (115233859).
(4) 5'-Methylthioadenosine <=> 5-Methylthio-D-ribose. Reaction R01401. No gene is listed for this step.
(5) 5-Methylthio-D-ribose <=> S-Methyl-5-thio-D-ribose 1-phosphate. Reaction R04143. No gene is listed for this step.
* Alternative to steps 4-5: 5'-Methylthioadenosine <=> S-Methyl-5-thio-D-ribose 1-phosphate. 5'-Methylthioadenosine + Orthophosphate <=> Adenine + S-Methyl-5-thio-D-ribose 1-phosphate (R01402, EC 2.4.2.28). Catalysed by 5'-methylthioadenosine phosphorylase: 115244251.
(6) S-Methyl-5-thio-D-ribose 1-phosphate <=> S-Methyl-5-thio-D-ribulose 1-phosphate (R04420, EC 5.3.1.23). Catalysed by methylthioribose-1-phosphate isomerase: 115235339.
(7) S-Methyl-5-thio-D-ribulose 1-phosphate <=> 2,3-Diketo-5-methylthiopentyl-1-phosphate. S-Methyl-5-thio-D-ribulose 1-phosphate <=> 2,3-Diketo-5-methylthiopentyl-1-phosphate + H2O (R07392, EC 4.2.1.109). Catalysed by methylthioribulose-1-phosphate dehydratase: 115245826, 115245841.
(8) 2,3-Diketo-5-methylthiopentyl-1-phosphate <=> 2-Hydroxy-3-keto-5-methylthiopentenyl-1-phosphate. Reaction R07393. No gene is listed for this step.
(9) 2-Hydroxy-3-keto-5-methylthiopentenyl-1-phosphate <=> 1,2-Dihydroxy-5-(methylthio)pent-1-en-3-one. Reaction R07394. No gene is listed for this step.
(10) 1,2-Dihydroxy-5-(methylthio)pent-1-en-3-one <=> 4-Methylthio-2-oxobutanoic acid. 1,2-Dihydroxy-5-(methylthio)pent-1-en-3-one + Oxygen <=> 4-Methylthio-2-oxobutanoic acid + Formate (R07364, EC 1.13.11.54). Catalysed by 1,2-dihydroxy-3-keto-5-methylthiopentene dioxygenase: Adi1 (115243178).
(11) 4-Methylthio-2-oxobutanoic acid <=> L-Methionine. 4-Methylthio-2-oxobutanoic acid + L-Glutamate <=> L-Methionine + 2-Oxoglutarate (R07396, EC 2.6.1.5). Catalysed by tyrosine aminotransferase: Tat.

[Gluconeogenesis, oxaloacetate => fructose-6P (module M00003, partly present)]
(1) Oxaloacetate <=> Phosphoenolpyruvate. GTP + Oxaloacetate <=> GDP + Phosphoenolpyruvate + CO2 (R00431, EC 4.1.1.32). Catalysed by phosphoenolpyruvate carboxykinase (GTP): 115246306. Alternatively: ITP + Oxaloacetate <=> IDP + Phosphoenolpyruvate + CO2 (R00726, EC 4.1.1.32). Catalysed by phosphoenolpyruvate carboxykinase (GTP): 115246306.
(2) Phosphoenolpyruvate <=> 2-Phospho-D-glycerate. Reaction R00658 (Eno, 115244287), as in step 9 of module M00001.
(3) 2-Phospho-D-glycerate <=> 3-Phospho-D-glycerate. Reaction R01518 (Pglym78), as in step 8 of module M00001.
(4) 3-Phospho-D-glycerate <=> 3-Phospho-D-glyceroyl phosphate. Reaction R01512 (Pgk), as in step 7 of module M00001.
(5) 3-Phospho-D-glyceroyl phosphate <=> D-Glyceraldehyde 3-phosphate. Reaction R01061 (115234746, 115234749), as in step 6 of module M00001.
(6) D-Glyceraldehyde 3-phosphate <=> Glycerone phosphate. Reaction R01015 (Tpi), as in step 5 of module M00001.
(7) Glycerone phosphate + D-Glyceraldehyde 3-phosphate <=> D-Fructose 1,6-bisphosphate. Reaction R01068 (115238321, Ald1), as in step 4 of module M00001.
(8) D-Fructose 1,6-bisphosphate <=> D-Fructose 6-phosphate. Reaction R00762. No gene is listed for this step.

[Heparan sulfate degradation (module M00078, partly present)]
(1) Heparan sulfate <=> (GlcA)2 (GlcN)1 (GlcNAc)1 (LIdoA)1 (S)4. Heparan sulfate + H2O <=> Heparan sulfate + G13034 (R07811, EC 3.2.1.166). Catalysed by heparanase: 115237339.
(2) (GlcA)2 (GlcN)1 (GlcNAc)1 (LIdoA)1 (S)4 <=> (GlcA)2 (GlcN)1 (GlcNAc)1 (LIdoA)1 (S)3. G13034 + H2O <=> G13035 + Sulfate (R07812, EC 3.1.6.13). Catalysed by iduronate 2-sulfatase: Ids (115235396).
(3) (GlcA)2 (GlcN)1 (GlcNAc)1 (LIdoA)1 (S)3 <=> (GlcA)2 (GlcN)1 (GlcNAc)1 (S)3. Reaction R07813. No gene is listed for this step.
(4) (GlcA)2 (GlcN)1 (GlcNAc)1 (S)3 <=> (GlcA)2 (GlcN)1 (GlcNAc)1 (S)2. G13036 + H2O <=> G13037 + Sulfate (R07814, EC 3.10.1.1). Catalysed by N-sulfoglucosamine sulfohydrolase: Sgsh (115235971).
(5) (GlcA)2 (GlcN)1 (GlcNAc)1 (S)2 <=> (GlcA)2 (GlcNAc)2 (S)2. Acetyl-CoA + G13037 <=> CoA + G13038 (R07815, EC 2.3.1.78). Catalysed by heparan-alpha-glucosaminide N-acetyltransferase: 115233513, 115237085.
(6) (GlcA)2 (GlcNAc)2 (S)2 <=> (GlcA)2 (GlcNAc)1 (S)2. G13038 + H2O <=> G13039 + N-Acetyl-D-glucosamine (R07816, EC 3.2.1.50). Catalysed by alpha-N-acetylglucosaminidase: Naglu (115239417).
(7) (GlcA)2 (GlcNAc)1 (S)2 <=> (GlcA)2 (GlcNAc)1 (S)1. Reaction R07817. No gene is listed for this step.
(8) (GlcA)2 (GlcNAc)1 (S)1 <=> (GlcA)1 (GlcNAc)1 (S)1. G13040 + H2O <=> G09660 + D-Glucuronate (R07818, EC 3.2.1.31). Catalysed by beta-glucuronidase: 115238614.
(9) (GlcA)1 (GlcNAc)1 (S)1 <=> (GlcA)1 (GlcNAc)1. G09660 + H2O <=> G02632 + Sulfate (R07819, EC 3.1.6.14). Catalysed by N-acetylglucosamine-6-sulfatase: 115237451.

[Ubiquinone biosynthesis, eukaryotes, 4-hydroxybenzoate + polyprenyl-PP => ubiquinone (module M00128, partly present)]
(1) 4-Hydroxybenzoate + all-trans-Polyprenyl diphosphate <=> 4-Hydroxy-3-polyprenylbenzoate. all-trans-Polyprenyl diphosphate + 4-Hydroxybenzoate <=> 4-Hydroxy-3-polyprenylbenzoate + Diphosphate (R05000, EC 2.5.1.39). Catalysed by 4-hydroxybenzoate polyprenyltransferase: Coq2 (115236249).
(2) 4-Hydroxy-3-polyprenylbenzoate <=> 3,4-Dihydroxy-5-polyprenylbenzoate. 4-Hydroxy-3-polyprenylbenzoate + 2 Reduced [2Fe-2S] ferredoxin + Oxygen + 2 H+ <=> 3,4-Dihydroxy-5-polyprenylbenzoate + 2 Oxidized [2Fe-2S] ferredoxin + H2O (R08770, EC 1.14.15.45). Catalysed by 4-hydroxy-3-polyprenylbenzoate 5-hydroxylase / 2-methoxy-6-polyprenylphenol 4-hydroxylase: Coq6 (115234458).
(3) 3,4-Dihydroxy-5-polyprenylbenzoate <=> 3-Methoxy-4-hydroxy-5-polyprenylbenzoate. 3,4-Dihydroxy-5-polyprenylbenzoate + S-Adenosyl-L-methionine <=> 3-Methoxy-4-hydroxy-5-polyprenylbenzoate + S-Adenosyl-L-homocysteine (R08771, EC 2.1.1.114). Catalysed by polyprenyldihydroxybenzoate methyltransferase / 3-demethylubiquinol 3-O-methyltransferase: Coq3 (115237717).
(4) 3-Methoxy-4-hydroxy-5-polyprenylbenzoate <=> 2-Polyprenyl-6-methoxyphenol. Reaction R08772. No gene is listed for this step.
(5) 2-Polyprenyl-6-methoxyphenol <=> 2-Methoxy-6-all-trans-polyprenyl-1,4-benzoquinol. 2-Polyprenyl-6-methoxyphenol + 2 Reduced [2Fe-2S] ferredoxin + Oxygen + 2 H+ <=> 2-Methoxy-6-all-trans-polyprenyl-1,4-benzoquinol + 2 Oxidized [2Fe-2S] ferredoxin + H2O (R13426, EC 1.14.15.46). Catalysed by 4-hydroxy-3-polyprenylbenzoate 5-hydroxylase / 2-methoxy-6-polyprenylphenol 4-hydroxylase: Coq6.
(6) 2-Methoxy-6-all-trans-polyprenyl-1,4-benzoquinol <=> 5-Methoxy-2-methyl-3-(all-trans-polyprenyl)benzene-1,4-diol. S-Adenosyl-L-methionine + 2-Methoxy-6-all-trans-polyprenyl-1,4-benzoquinol <=> S-Adenosyl-L-homocysteine + 5-Methoxy-2-methyl-3-(all-trans-polyprenyl)benzene-1,4-diol (R09737, EC 2.1.1.201). Catalysed by 2-methoxy-6-polyprenyl-1,4-benzoquinol methylase: Coq5 (115245289).
(7) 5-Methoxy-2-methyl-3-(all-trans-polyprenyl)benzene-1,4-diol => 2-Polyprenyl-3-methyl-6-methoxy-1,4-benzoquinone. Reaction R13456. No gene is listed for this step.
(8) 2-Polyprenyl-3-methyl-6-methoxy-1,4-benzoquinone <=> 2-Polyprenyl-3-methyl-5-hydroxy-6-methoxy-1,4-benzoquinone. 2-Polyprenyl-3-methyl-6-methoxy-1,4-benzoquinone + NADH + Oxygen <=> 2-Polyprenyl-3-methyl-5-hydroxy-6-methoxy-1,4-benzoquinone + NAD+ + H2O (R13408, EC 1.14.13.253). Catalysed by 3-demethoxyubiquinone 3-hydroxylase (NADH): Coq7 (115243530).
(9) 2-Polyprenyl-3-methyl-5-hydroxy-6-methoxy-1,4-benzoquinone <=> Ubiquinone. 2-Polyprenyl-3-methyl-5-hydroxy-6-methoxy-1,4-benzoquinone + S-Adenosyl-L-methionine <=> Ubiquinone + S-Adenosyl-L-homocysteine (R08781, EC 2.1.1.64). Catalysed by polyprenyldihydroxybenzoate methyltransferase / 3-demethylubiquinol 3-O-methyltransferase: Coq3.

[De novo pyrimidine biosynthesis, glutamine (+ PRPP) => UMP (module M00051, partly present)]
(1) L-Glutamine <=> Carbamoyl phosphate. 2 ATP + L-Glutamine + HCO3- + H2O <=> 2 ADP + Orthophosphate + L-Glutamate + Carbamoyl phosphate (R00575, EC 6.3.5.5). Catalysed by carbamoyl-phosphate synthase / aspartate carbamoyltransferase / dihydroorotase: rudimentary (115242940).
(2) Carbamoyl phosphate <=> N-Carbamoyl-L-aspartate. Carbamoyl phosphate + L-Aspartate <=> Orthophosphate + N-Carbamoyl-L-aspartate (R01397, EC 2.1.3.2). Catalysed by carbamoyl-phosphate synthase / aspartate carbamoyltransferase / dihydroorotase: rudimentary.
(3) N-Carbamoyl-L-aspartate <=> (S)-Dihydroorotate. (S)-Dihydroorotate + H2O <=> N-Carbamoyl-L-aspartate (R01993, EC 3.5.2.3). Catalysed by carbamoyl-phosphate synthase / aspartate carbamoyltransferase / dihydroorotase: rudimentary.
(4) (S)-Dihydroorotate <=> Orotate. (S)-Dihydroorotate + Quinone <=> Orotate + Hydroquinone (R01868, EC 1.3.5.2). Catalysed by dihydroorotate dehydrogenase: Dhod (115245889).
(5) Orotate + 5-Phospho-alpha-D-ribose 1-diphosphate <=> Orotidine 5'-phosphate. Orotidine 5'-phosphate + Diphosphate <=> Orotate + 5-Phospho-alpha-D-ribose 1-diphosphate (R01870, EC 2.4.2.10). Catalysed by uridine monophosphate synthetase: r-l (115235803), 115240160.
(6) Orotidine 5'-phosphate <=> UMP. Orotidine 5'-phosphate <=> UMP + CO2 (R00965, EC 4.1.1.23). Catalysed by uridine monophosphate synthetase: r-l, 115240160.

[Photorespiration (module M00532, partly present)]
(1) D-Ribulose 1,5-bisphosphate <=> 2-Phosphoglycolate + 3-Phospho-D-glycerate. Reaction R03140. No gene is listed for this step.
(2) 2-Phosphoglycolate <=> Glycolate. 2-Phosphoglycolate + H2O <=> Glycolate + Orthophosphate (R01334, EC 3.1.3.18). Catalysed by phosphoglycolate phosphatase: 115244458.
(3) Glycolate + Oxygen <=> Glyoxylate + Hydrogen peroxide (R00475, EC 1.1.3.15). Catalysed by (S)-2-hydroxy-acid oxidase: Hao (115240731).
(4) Hydrogen peroxide => Oxygen. 2 Hydrogen peroxide <=> Oxygen + 2 H2O (R00009, EC 1.11.1.6). Catalysed by catalase: Cat (115240509).
(5) From the product of step 3: Glyoxylate + L-Glutamate <=> 2-Oxoglutarate + Glycine. Reaction R00372. No gene is listed for this step.
(6) Glycine <=> L-Serine. Reaction R00945 (Shmt), as in step 1 of module M00141.
(7) L-Serine + Glyoxylate <=> Hydroxypyruvate + Glycine. Reaction R00588. No gene is listed for this step.
(8) Hydroxypyruvate <=> D-Glycerate. D-Glycerate + NAD+ <=> Hydroxypyruvate + NADH + H+ (R01388, EC 1.1.1.81). Catalysed by glyoxylate/hydroxypyruvate reductase: 115232892, 115240210. Alternatively: D-Glycerate + NADP+ <=> Hydroxypyruvate + NADPH + H+ (R01392, EC 1.1.1.79, 1.1.1.81). Catalysed by glyoxylate/hydroxypyruvate reductase: 115232892, 115240210.
(9) D-Glycerate <=> 3-Phospho-D-glycerate. Reaction R01514. No gene is listed for this step.
(10) From the product of step 7: Glycine <=> Ammonia. Reaction R01221 (115238660, 115245189, 115240008, ppl), as in step 4 of module M00621.

[beta-Oxidation, peroxisome, tri/dihydroxycholestanoyl-CoA => choloyl/chenodeoxycholoyl-CoA (module M00862, partly present)]
(1) (25S)-3alpha,7alpha,12alpha-Trihydroxy-5beta-cholestan-26-oyl-CoA <=> (24E)-3alpha,7alpha,12alpha-Trihydroxy-5beta-cholest-24-enoyl-CoA. Reaction R08735. No gene is listed for this step.
(2) (24E)-3alpha,7alpha,12alpha-Trihydroxy-5beta-cholest-24-enoyl-CoA <=> (24R,25R)-3alpha,7alpha,12alpha,24-Tetrahydroxy-5beta-cholestanoyl-CoA. (24R,25R)-3alpha,7alpha,12alpha,24-Tetrahydroxy-5beta-cholestanoyl-CoA <=> (24E)-3alpha,7alpha,12alpha-Trihydroxy-5beta-cholest-24-enoyl-CoA + H2O (R04813, EC 4.2.1.107). Catalysed by (3R)-3-hydroxyacyl-CoA dehydrogenase / 3a,7a,12a-trihydroxy-5b-cholest-24-enoyl-CoA hydratase / enoyl-CoA hydratase 2: Mfe2.
(3) (24R,25R)-3alpha,7alpha,12alpha,24-Tetrahydroxy-5beta-cholestanoyl-CoA <=> 3alpha,7alpha,12alpha-Trihydroxy-5beta-24-oxocholestanoyl-CoA. (24R,25R)-3alpha,7alpha,12alpha,24-Tetrahydroxy-5beta-cholestanoyl-CoA + NAD+ <=> 3alpha,7alpha,12alpha-Trihydroxy-5beta-24-oxocholestanoyl-CoA + NADH + H+ (R04812, EC 1.1.1.-). Catalysed by (3R)-3-hydroxyacyl-CoA dehydrogenase / 3a,7a,12a-trihydroxy-5b-cholest-24-enoyl-CoA hydratase / enoyl-CoA hydratase 2: Mfe2.
(4) 3alpha,7alpha,12alpha-Trihydroxy-5beta-24-oxocholestanoyl-CoA <=> Choloyl-CoA. Propanoyl-CoA + Choloyl-CoA <=> CoA + 3alpha,7alpha,12alpha-Trihydroxy-5beta-24-oxocholestanoyl-CoA (R03719, EC 2.3.1.176). Catalysed by sterol carrier protein 2: ScpX.
(5) New starting compound: (25S)-3alpha,7alpha-Dihydroxy-5beta-cholestanoyl-CoA <=> (24E)-3alpha,7alpha-Dihydroxy-5beta-cholest-24-enoyl-CoA. Reaction R08740. No gene is listed for this step.
(6) (24E)-3alpha,7alpha-Dihydroxy-5beta-cholest-24-enoyl-CoA <=> (24R,25R)-3alpha,7alpha,24-Trihydroxy-5beta-cholestanoyl-CoA. (24E)-3alpha,7alpha-Dihydroxy-5beta-cholest-24-enoyl-CoA + H2O <=> (24R,25R)-3alpha,7alpha,24-Trihydroxy-5beta-cholestanoyl-CoA (R04809, EC 4.2.1.107). Catalysed by (3R)-3-hydroxyacyl-CoA dehydrogenase / 3a,7a,12a-trihydroxy-5b-cholest-24-enoyl-CoA hydratase / enoyl-CoA hydratase 2: Mfe2.
(7) (24R,25R)-3alpha,7alpha,24-Trihydroxy-5beta-cholestanoyl-CoA <=> 3alpha,7alpha-Dihydroxy-5beta-24-oxocholestanoyl-CoA. (24R,25R)-3alpha,7alpha,24-Trihydroxy-5beta-cholestanoyl-CoA + NAD+ <=> 3alpha,7alpha-Dihydroxy-5beta-24-oxocholestanoyl-CoA + NADH + H+ (R04810, EC 1.1.1.-). Catalysed by (3R)-3-hydroxyacyl-CoA dehydrogenase / 3a,7a,12a-trihydroxy-5b-cholest-24-enoyl-CoA hydratase / enoyl-CoA hydratase 2: Mfe2.
(8) 3alpha,7alpha-Dihydroxy-5beta-24-oxocholestanoyl-CoA <=> Chenodeoxycholoyl-CoA. Propanoyl-CoA + Chenodeoxycholoyl-CoA <=> CoA + 3alpha,7alpha-Dihydroxy-5beta-24-oxocholestanoyl-CoA (R04811, EC 2.3.1.176). Catalysed by sterol carrier protein 2: ScpX.

[Heme biosynthesis, bacteria, glutamyl-tRNA => coproporphyrin III => heme (module M00926, partly present)]
(1) L-Glutamyl-tRNA(Glu) <=> (S)-4-Amino-5-oxopentanoate. Reaction R04109. No gene is listed for this step.
(2) (S)-4-Amino-5-oxopentanoate <=> 5-Aminolevulinate. Reaction R02272. No gene is listed for this step.
(3) 5-Aminolevulinate <=> Porphobilinogen. Reaction R00036 (115245201, Pbgs), as in step 2 of module M00868.
(4) Porphobilinogen <=> Hydroxymethylbilane. Reaction R00084 (l(3)02640), as in step 3 of module M00868.
(5) Hydroxymethylbilane <=> Uroporphyrinogen III. Reaction R03165 (Uros1), as in step 4 of module M00868.
(6) Uroporphyrinogen III <=> Coproporphyrinogen III. Reaction R03197 (Urod), as in step 5 of module M00868.
(7) Coproporphyrinogen III <=> Coproporphyrin III. Coproporphyrinogen III + 3 Oxygen <=> Coproporphyrin III + 3 Hydrogen peroxide (R04178, EC 1.3.3.15). Catalysed by protoporphyrinogen/coproporphyrinogen III oxidase: Ppox.
(8) Coproporphyrin III <=> Fe-coproporphyrin III. Fe-coproporphyrin III + 2 H+ <=> Coproporphyrin III + Fe2+ (R11329, EC 4.99.1.9). Catalysed by protoporphyrin/coproporphyrin ferrochelatase: FeCH.
(9) Fe-coproporphyrin III <=> Heme. Reaction R11522. No gene is listed for this step.

[Purine degradation, xanthine => urea (module M00546, partly present)]
(1) Xanthine <=> Urate. Reaction R02103 (ry, 115237047), as in step 7 of module M00958. Alternatively: Reaction R02107 (ry, 115237047), as in step 7 of module M00958.
(2) Urate <=> 5-Hydroxyisourate. Urate + Oxygen + H2O <=> 5-Hydroxyisourate + Hydrogen peroxide (R02106, EC 1.7.3.3). Catalysed by urate oxidase: 115237203.
(3) 5-Hydroxyisourate <=> 5-Hydroxy-2-oxo-4-ureido-2,5-dihydro-1H-imidazole-5-carboxylate. 5-Hydroxyisourate + H2O <=> 5-Hydroxy-2-oxo-4-ureido-2,5-dihydro-1H-imidazole-5-carboxylate (R06601, EC 3.5.2.17). Catalysed by 5-hydroxyisourate hydrolase: 115235224.
(4) 5-Hydroxy-2-oxo-4-ureido-2,5-dihydro-1H-imidazole-5-carboxylate <=> (S)-Allantoin. Reaction R06604. No gene is listed for this step.
(5) (S)-Allantoin <=> Allantoate. (S)-Allantoin + H2O <=> Allantoate (R02425, EC 3.5.2.5). Catalysed by allantoinase: 115234538.
(6) Allantoate <=> Urea. Reaction R02422. No gene is listed for this step.

[N-glycan biosynthesis, complex type (module M00075, partly present)]
(1) (GlcNAc)3 (Man)5 (Asn)1 <=> (GlcNAc)3 (Man)3 (Asn)1. G00013 + 2 H2O <=> G00014 + 2 alpha-D-Mannose (R05984, EC 3.2.1.114). Catalysed by alpha-mannosidase II: alpha-Man-IIa (115237693).
(2) (GlcNAc)3 (Man)3 (Asn)1 <=> (GlcNAc)4 (Man)3 (Asn)1. UDP-N-acetyl-D-glucosamine + G00014 <=> UDP + G00015 (R05985, EC 2.4.1.143). Catalysed by alpha-1,6-mannosyl-glycoprotein beta-1,2-N-acetylglucosaminyltransferase: Mgat2 (115239041).
(3) (GlcNAc)4 (Man)3 (Asn)1 <=> (GlcNAc)5 (Man)3 (Asn)1. UDP-N-acetyl-D-glucosamine + G00015 <=> UDP + G00019 (R05986, EC 2.4.1.144). Catalysed by beta-1,4-mannosyl-glycoprotein beta-1,4-N-acetylglucosaminyltransferase: Mgat3 (115234859).
(4) From the product of step 2: (GlcNAc)4 (Man)3 (Asn)1 <=> (GlcNAc)5 (Man)3 (Asn)1. UDP-N-acetyl-D-glucosamine + G00015 <=> UDP + G00020 (R05987, EC 2.4.1.145). Catalysed by alpha-1,3-mannosylglycoprotein beta-1,4-N-acetylglucosaminyltransferase A/B: Mgat4a (115235976).
(5) (GlcNAc)5 (Man)3 (Asn)1 <=> (GlcNAc)6 (Man)3 (Asn)1. Reaction R05991. No gene is listed for this step.
(6) (GlcNAc)6 (Man)3 (Asn)1 <=> (GlcNAc)7 (Man)3 (Asn)1. Reaction R05992. No gene is listed for this step.
(7) From the product of step 2: (GlcNAc)4 (Man)3 (Asn)1 <=> Core fucose. GDP-L-fucose + G00015 <=> GDP + Core fucose (R05988, EC 2.4.1.68). Catalysed by glycoprotein 6-alpha-L-fucosyltransferase: FucT6 (115237248).
(8) Core fucose <=> (Gal)2 (GlcNAc)4 (LFuc)1 (Man)3 (Asn)1. Reaction R05989. No gene is listed for this step.
(9) (Gal)2 (GlcNAc)4 (LFuc)1 (Man)3 (Asn)1 <=> DS 3. Reaction R05990. No gene is listed for this step.

[Pyrimidine deoxyribonucleotide biosynthesis, UDP => dTTP (module M00938, partly present)]
(1) UDP <=> dUDP. Reaction R02018 (RnrL, 115239344, RnrS), as in step 7 of module M00053.
(2) dUDP <=> dUTP. Reaction R02331 (awd, 115237275, nmdyn-D7), as in step 8 of module M00053.
(3) dUTP <=> dUMP. Reaction R02100. No gene is listed for this step.
(4) dUMP <=> dTMP. dUMP + 5,10-Methylenetetrahydrofolate <=> Dihydrofolate + dTMP (R02101, EC 2.1.1.45). Catalysed by thymidylate synthase: Ts (115242335).
(5) dTMP <=> dTDP. ATP + dTMP <=> ADP + dTDP (R02094, EC 2.7.4.9). Catalysed by dTMP kinase: 115236090, 115240136.
(6) dTDP <=> dTTP. ATP + dTDP <=> ADP + dTTP (R02093, EC 2.7.4.6). Catalysed by nucleoside-diphosphate kinase: awd, 115237275, nmdyn-D7.

[NAD biosynthesis, tryptophan => quinolinate => NAD (module M00912, partly present)]
(1) L-Tryptophan <=> L-Formylkynurenine. L-Tryptophan + Oxygen <=> L-Formylkynurenine (R00678, EC 1.13.11.11). Catalysed by tryptophan 2,3-dioxygenase: vermilion (115242462).
(2) L-Formylkynurenine <=> L-Kynurenine. L-Formylkynurenine + H2O <=> Formate + L-Kynurenine (R01959, EC 3.5.1.9). Catalysed by arylformamidase: KFase (115243396).
(3) L-Kynurenine <=> 3-Hydroxy-L-kynurenine. L-Kynurenine + Oxygen + NADPH + H+ <=> 3-Hydroxy-L-kynurenine + NADP+ + H2O (R01960, EC 1.14.13.9). Catalysed by kynurenine 3-monooxygenase: cn (115241556).
(4) 3-Hydroxy-L-kynurenine <=> 3-Hydroxyanthranilate. Reaction R02668. No gene is listed for this step.
(5) 3-Hydroxyanthranilate <=> 2-Amino-3-carboxymuconate semialdehyde. Reaction R02665. No gene is listed for this step.
(6) 2-Amino-3-carboxymuconate semialdehyde <=> Quinolinate. Quinolinate + H2O <=> 2-Amino-3-carboxymuconate semialdehyde (R04293). Non-enzymatic.
(7) Quinolinate <=> Nicotinate D-ribonucleotide. Reaction R03348. No gene is listed for this step.
(8) Nicotinate D-ribonucleotide <=> Deamino-NAD+. ATP + Nicotinate D-ribonucleotide <=> Diphosphate + Deamino-NAD+ (R03005, EC 2.7.7.1, 2.7.7.18). Catalysed by nicotinamide mononucleotide adenylyltransferase: Nmnat (115240187).
(9) Deamino-NAD+ <=> NAD+. ATP + Deamino-NAD+ + L-Glutamine + H2O <=> AMP + Diphosphate + NAD+ + L-Glutamate (R00257, EC 6.3.5.1). Catalysed by NAD+ synthase (glutamine-hydrolysing): Nadsyn (115234987).

[Keratan sulfate degradation (module M00079, partly present)]
(1) Keratan sulfate <=> (Gal)2 (GlcNAc)2 (S)3. Reaction R07805. No gene is listed for this step.
(2) (Gal)2 (GlcNAc)2 (S)3 <=> (Gal)2 (GlcNAc)2 (S)2. Reaction R07806. No gene is listed for this step.
